# Carbon fixation pathways in prokaryotes - Streptococcus pyogenes MGAS315 (serotype M3)
KEGG pathway spg00720
Organism: Streptococcus pyogenes MGAS315 (serotype M3) (Prokaryotes > Bacteria > Bacilli > Streptococcus)
The steps and any description are KEGG's general ones. This genome's genes are matched to them by orthology.
Class: Metabolism > Energy metabolism

[Phosphate acetyltransferase-acetate kinase pathway, acetyl-CoA => acetate (module M00579, complete in this genome)]
(1) Acetyl-CoA <=> Acetyl phosphate. Acetyl-CoA + Orthophosphate <=> CoA + Acetyl phosphate (R00230, EC 2.3.1.8). Catalysed by phosphate acetyltransferase: pta (SpyM3_0787).
(2) Acetyl phosphate <=> Acetate. ATP + Acetate <=> ADP + Acetyl phosphate (R00315, EC 2.7.2.1). Catalysed by acetate kinase: ackA (SpyM3_0086).

[Further reactions]
* Acetyl-CoA => Malonyl-CoA. ATP + Acetyl-CoA + HCO3- <=> ADP + Orthophosphate + Malonyl-CoA (R00742, EC 6.4.1.2). Catalysed by acetyl-CoA carboxylase, biotin carboxylase subunit: accC (SpyM3_1519); acetyl-CoA carboxylase carboxyl transferase subunit alpha: accA (SpyM3_1517); acetyl-CoA carboxylase carboxyl transferase subunit beta: accD (SpyM3_1518); acetyl-CoA carboxylase biotin carboxyl carrier protein: accB (SpyM3_1521).
* Acetoacetyl-CoA => Acetyl-CoA. 2 Acetyl-CoA <=> CoA + Acetoacetyl-CoA (R00238, EC 2.3.1.9). Catalysed by acetyl-CoA C-acetyltransferase: SpyM3_0108, SpyM3_0369, atoB (SpyM3_1378).
* Phosphoenolpyruvate => Oxaloacetate. Orthophosphate + Oxaloacetate <=> H2O + Phosphoenolpyruvate + CO2 (R00345, EC 4.1.1.31). Catalysed by phosphoenolpyruvate carboxylase: ppc (SpyM3_0430).
* Formate + Tetrahydrofolate => 10-Formyltetrahydrofolate. Tetrahydrofolate + Formate + ATP <=> ADP + Orthophosphate + 10-Formyltetrahydrofolate (R00943, EC 6.3.4.3). Catalysed by formate--tetrahydrofolate ligase: fhs.1 (SpyM3_0853), fhs.2 (SpyM3_1776).
* 10-Formyltetrahydrofolate => 5,10-Methenyltetrahydrofolate. 5,10-Methenyltetrahydrofolate + H2O <=> 10-Formyltetrahydrofolate + H+ (R01655, EC 3.5.4.9). Catalysed by methylenetetrahydrofolate dehydrogenase (NADP+) / methenyltetrahydrofolate cyclohydrolase: folD (SpyM3_1157); methenyltetrahydrofolate cyclohydrolase: SpyM3_1775.
* 5,10-Methenyltetrahydrofolate => 5,10-Methylenetetrahydrofolate. 5,10-Methylenetetrahydrofolate + NADP+ <=> 5,10-Methenyltetrahydrofolate + NADPH (R01220, EC 1.5.1.5). Catalysed by methylenetetrahydrofolate dehydrogenase (NADP+) / methenyltetrahydrofolate cyclohydrolase: folD.

[Modules complete in this genome]
* Phosphate acetyltransferase-acetate kinase pathway, acetyl-CoA => acetate (M00579)
